glycolysisI, gluconeogenesis, glycolysisIV(plantcytosol), formaldehydeassimilationIII(dihydroxyacetonecycle), Calvin-Benson-Basshamcycle in an organism or community that the file does not name
Subsystem of PlantCoreMetabolism v2.0.0 (cropsinsilico/tissue-specific-FBA-models), a genome-scale metabolic model of an organism or community that the file does not name. It holds 4 reactions.

- FRUCTOSE-16-DIPHOSPHATE <-> DIHYDROXY-ACETONE-PHOSPHATE + Glyceraldehyde3-phosphate in the plastid. F16ALDOLASE-RXN:Fructose-bisphosphate aldolase (EC 4.1.2.13), no gene assigned.
- FRUCTOSE-16-DIPHOSPHATE <-> Glyceraldehyde3-phosphate + DIHYDROXY-ACETONE-PHOSPHATE in the cytoplasm. F16ALDOLASE-RXN:Fructose-bisphosphate aldolase (EC 4.1.2.13), no gene assigned.
- 0.1 H+ + 0.1 aATP + 3-Phosphoglycerate + 0.9 ATP <-> 1,3-Bisphospho-D-glycerate + 0.2 aADP + 0.8 ADP in the plastid. PHOSGLYPHOS-RXN:Phosphoglycerate kinase (EC 2.7.2.3), no gene assigned.
- 0.65 ATP + 0.35 aATP + 0.15 H+ + 3-Phosphoglycerate <-> 1,3-Bisphospho-D-glycerate + 0.5 ADP + 0.5 aADP in the cytoplasm. PHOSGLYPHOS-RXN:Phosphoglycerate kinase (EC 2.7.2.3), no gene assigned.